A KEGG organism pathway
Organism: Sinorhizobium meliloti BL225C (Prokaryotes > Bacteria > Alphaproteobacteria > Sinorhizobium)
Derived from the reference map by orthology, which does not show that the pathway is active here.

Reaction sequence 1
Step 1: Uracil <=> 5,6-Dihydrouracil. 5,6-Dihydrouracil + NAD+ <=> Uracil + NADH + H+ (R00977, EC 1.3.1.1). Catalysed by dihydropyrimidine dehydrogenase (NAD+) subunit PreT: SinmeB_2274; dihydropyrimidine dehydrogenase (NAD+) subunit PreA: SinmeB_2275.
Step 2: 5,6-Dihydrouracil <=> 3-Ureidopropionate. 5,6-Dihydrouracil + H2O <=> 3-Ureidopropionate (R02269, EC 3.5.2.2). Catalysed by dihydropyrimidinase: SinmeB_2281.
Step 3: 3-Ureidopropionate => beta-Alanine. 3-Ureidopropionate + H2O <=> beta-Alanine + CO2 + Ammonia (R00905, EC 3.5.1.6). Catalysed by beta-ureidopropionase / N-carbamoyl-L-amino-acid hydrolase: SinmeB_2280, SinmeB_4962.
Step 4: New starting compound: Thymine <=> (R)-5,6-Dihydrothymine. (R)-5,6-Dihydrothymine + NAD+ <=> Thymine + NADH + H+ (R11026, EC 1.3.1.1). Catalysed by dihydropyrimidine dehydrogenase (NAD+) subunit PreT: SinmeB_2274; dihydropyrimidine dehydrogenase (NAD+) subunit PreA: SinmeB_2275.
Step 5: (R)-5,6-Dihydrothymine <=> (R)-3-Ureidoisobutyrate. (R)-5,6-Dihydrothymine + H2O <=> (R)-3-Ureidoisobutyrate (R03055, EC 3.5.2.2). Catalysed by dihydropyrimidinase: SinmeB_2281.
Step 6: (R)-3-Ureidoisobutyrate => (R)-3-Amino-2-methylpropanoate. (R)-3-Ureidoisobutyrate + H2O <=> (R)-3-Amino-2-methylpropanoate + CO2 + Ammonia (R04666, EC 3.5.1.6). Catalysed by beta-ureidopropionase / N-carbamoyl-L-amino-acid hydrolase: SinmeB_2280, SinmeB_4962.

Reaction sequence 2
Step 1: UMP <=> UDP. ATP + UMP <=> ADP + UDP (R00158, EC 2.7.4.22). Catalysed by uridylate kinase: SinmeB_1128.
Step 2: UDP <=> UTP. ATP + UDP <=> ADP + UTP (R00156, EC 2.7.4.6). Catalysed by nucleoside-diphosphate kinase: SinmeB_0790.
Step 3: UTP => CTP. ATP + UTP + Ammonia <=> ADP + Orthophosphate + CTP (R00571, EC 6.3.4.2). Catalysed by CTP synthase: SinmeB_1070. Alternatively: ATP + UTP + L-Glutamine + H2O <=> ADP + Orthophosphate + CTP + L-Glutamate (R00573, EC 6.3.4.2). Catalysed by CTP synthase: SinmeB_1070.
Step 4: CTP <=> CDP. ATP + CDP <=> ADP + CTP (R00570, EC 2.7.4.6). Catalysed by nucleoside-diphosphate kinase: SinmeB_0790.

Reaction sequence 3
Step 1: L-Glutamine => Carbamoyl phosphate. 2 ATP + L-Glutamine + HCO3- + H2O <=> 2 ADP + Orthophosphate + L-Glutamate + Carbamoyl phosphate (R00575, EC 6.3.5.5). Catalysed by carbamoyl-phosphate synthase large subunit: SinmeB_1244, SinmeB_3928; carbamoyl-phosphate synthase small subunit: SinmeB_2148.
Step 2: Carbamoyl phosphate => N-Carbamoyl-L-aspartate. Carbamoyl phosphate + L-Aspartate <=> Orthophosphate + N-Carbamoyl-L-aspartate (R01397, EC 2.1.3.2). Catalysed by aspartate carbamoyltransferase catalytic subunit: SinmeB_0931.
Step 3: N-Carbamoyl-L-aspartate <=> (S)-Dihydroorotate. (S)-Dihydroorotate + H2O <=> N-Carbamoyl-L-aspartate (R01993, EC 3.5.2.3). Catalysed by dihydroorotase: SinmeB_0115, SinmeB_0930.
Step 4: (S)-Dihydroorotate <=> Orotate. (S)-Dihydroorotate + Quinone <=> Orotate + Hydroquinone (R01868, EC 1.3.5.2). Catalysed by dihydroorotate dehydrogenase: SinmeB_0168.
Step 5: Orotate + 5-Phospho-alpha-D-ribose 1-diphosphate <=> Orotidine 5'-phosphate. Orotidine 5'-phosphate + Diphosphate <=> Orotate + 5-Phospho-alpha-D-ribose 1-diphosphate (R01870, EC 2.4.2.10). Catalysed by orotate phosphoribosyltransferase: SinmeB_0116.
Step 6: Orotidine 5'-phosphate => UMP. Orotidine 5'-phosphate <=> UMP + CO2 (R00965, EC 4.1.1.23). Catalysed by orotidine-5'-phosphate decarboxylase: SinmeB_3438.

Reaction sequence 4
Step 1: UDP => dUDP. dUDP + Thioredoxin disulfide + H2O <=> Thioredoxin + UDP (R02018, EC 1.17.4.1). Catalysed by ribonucleoside-diphosphate reductase alpha chain: SinmeB_1223.
Step 2: dUDP <=> dUTP. ATP + dUDP <=> ADP + dUTP (R02331, EC 2.7.4.6). Catalysed by nucleoside-diphosphate kinase: SinmeB_0790.
Step 3: dUTP => dUMP. dUTP + H2O <=> dUMP + Diphosphate (R02100, EC 3.6.1.23). Catalysed by dUTP diphosphatase: SinmeB_3451.
Step 4: dUMP => dTMP. dUMP + 5,10-Methylenetetrahydrofolate <=> Dihydrofolate + dTMP (R02101, EC 2.1.1.45). Catalysed by thymidylate synthase: SinmeB_1949.
Step 5: dTMP => dTDP. ATP + dTMP <=> ADP + dTDP (R02094, EC 2.7.4.9). Catalysed by dTMP kinase: SinmeB_1278.
Step 6: dTDP <=> dTTP. ATP + dTDP <=> ADP + dTTP (R02093, EC 2.7.4.6). Catalysed by nucleoside-diphosphate kinase: SinmeB_0790.

Reaction sequence 5
Step 1: ADP => dADP. dADP + Thioredoxin disulfide + H2O <=> Thioredoxin + ADP (R02017, EC 1.17.4.1). Catalysed by ribonucleoside-diphosphate reductase alpha chain: SinmeB_1223.
Step 2: dADP => dATP. ATP + dADP <=> ADP + dATP (R01137, EC 2.7.4.6). Catalysed by nucleoside-diphosphate kinase: SinmeB_0790.
Step 3: New starting compound: GDP => dGDP. dGDP + Thioredoxin disulfide + H2O <=> GDP + Thioredoxin (R02019, EC 1.17.4.1). Catalysed by ribonucleoside-diphosphate reductase alpha chain: SinmeB_1223.
Step 4: dGDP => dGTP. ATP + dGDP <=> ADP + dGTP (R01857, EC 2.7.4.6). Catalysed by nucleoside-diphosphate kinase: SinmeB_0790.
Step 5: New starting compound: CDP => dCDP. dCDP + Thioredoxin disulfide + H2O <=> Thioredoxin + CDP (R02024, EC 1.17.4.1). Catalysed by ribonucleoside-diphosphate reductase alpha chain: SinmeB_1223.
Step 6: dCDP <=> dCTP. ATP + dCDP <=> ADP + dCTP (R02326, EC 2.7.4.6). Catalysed by nucleoside-diphosphate kinase: SinmeB_0790.
Step 7: New starting compound: UDP => dUDP. Reaction R02018 (SinmeB_1223), as in step 1 of reaction sequence 4.
Step 8: dUDP <=> dUTP. Reaction R02331 (SinmeB_0790), as in step 2 of reaction sequence 4.

Further reactions
(Z)-3-Ureidoacrylate peracid => (Z)-3-Peroxyaminoacrylate. (Z)-3-Ureidoacrylate peracid + H2O <=> (Z)-3-Peroxyaminoacrylate + Carbamate (R09947, EC 3.5.1.110). Catalysed by ureidoacrylate peracid hydrolase: SinmeB_2412.
Uracil => UMP. UMP + Diphosphate <=> Uracil + 5-Phospho-alpha-D-ribose 1-diphosphate (R00966, EC 2.4.2.9). Catalysed by uracil phosphoribosyltransferase: SinmeB_3239.
UMP => Uridine. UMP + H2O <=> Uridine + Orthophosphate (R00963, EC 3.1.3.5). Catalysed by 5'/3'-nucleotidase: SinmeB_1165; 5'-nucleotidase / UDP-sugar diphosphatase: SinmeB_2633.
Uracil <=> Pseudouridine 5'-phosphate. Uracil + D-Ribose 5-phosphate <=> Pseudouridine 5'-phosphate + H2O (R01055, EC 4.2.1.70). Catalysed by pseudouridylate synthase: SinmeB_1551.
dUMP => dUDP. ATP + dUMP <=> ADP + dUDP (R02098, EC 2.7.4.9). Catalysed by dTMP kinase: SinmeB_1278.
dUMP => Deoxyuridine. dUMP + H2O <=> Deoxyuridine + Orthophosphate (R02102, EC 3.1.3.5, 3.1.3.89). Catalysed by 5'/3'-nucleotidase: SinmeB_1165; 5'-nucleotidase: SinmeB_0727, SinmeB_5290; 5'-nucleotidase / UDP-sugar diphosphatase: SinmeB_2633.
Deoxyuridine => dUMP. ATP + Deoxyuridine <=> ADP + dUMP (R02099, EC 2.7.1.21). Catalysed by thymidine kinase: SinmeB_2224.
Deoxyuridine <=> Uracil. Deoxyuridine + Orthophosphate <=> Uracil + 2-Deoxy-D-ribose 1-phosphate (R02484, EC 2.4.2.4). Catalysed by thymidine phosphorylase: SinmeB_3238.
dTMP => Thymidine. dTMP + H2O <=> Thymidine + Orthophosphate (R01569, EC 3.1.3.5, 3.1.3.89). Catalysed by 5'/3'-nucleotidase: SinmeB_1165; 5'-nucleotidase: SinmeB_0727, SinmeB_5290; 5'-nucleotidase / UDP-sugar diphosphatase: SinmeB_2633.
Thymidine => dTMP. ATP + Thymidine <=> ADP + dTMP (R01567, EC 2.7.1.21). Catalysed by thymidine kinase: SinmeB_2224.
Thymidine <=> Thymine + 2-Deoxy-D-ribose 1-phosphate. Thymidine + Orthophosphate <=> Thymine + 2-Deoxy-D-ribose 1-phosphate (R01570, EC 2.4.2.4). Catalysed by thymidine phosphorylase: SinmeB_3238.
dTTP => dTMP. dTTP + H2O <=> dTMP + Diphosphate (R11323, EC 3.6.1.9, 3.6.1.-). Catalysed by nucleoside triphosphate diphosphatase: SinmeB_1097; nucleoside triphosphate pyrophosphatase: SinmeB_3109, SinmeB_0217.
Ureidoacrylate => Aminoacrylate + Carbamate. Ureidoacrylate + H2O <=> Aminoacrylate + Carbamate (R09980, EC 3.5.1.110). Catalysed by ureidoacrylate peracid hydrolase: SinmeB_2412.
UTP => UMP. UTP + H2O <=> UMP + Diphosphate (R00662, EC 3.6.1.9, 3.6.1.-). Catalysed by nucleoside triphosphate diphosphatase: SinmeB_1097; nucleoside triphosphate pyrophosphatase: SinmeB_3109, SinmeB_0217.
CTP => CMP. CTP + H2O <=> CMP + Diphosphate (R00515, EC 3.6.1.9, 3.6.1.-). Catalysed by nucleoside triphosphate diphosphatase: SinmeB_1097; nucleoside triphosphate pyrophosphatase: SinmeB_3109, SinmeB_0217.
Cytosine => Uracil. Cytosine + H2O <=> Uracil + Ammonia (R00974, EC 3.5.4.1). Catalysed by cytosine/creatinine deaminase: SinmeB_5372, SinmeB_4536.
CMP => Cytidine. CMP + H2O <=> Cytidine + Orthophosphate (R00511, EC 3.1.3.5). Catalysed by 5'/3'-nucleotidase: SinmeB_1165; 5'-nucleotidase / UDP-sugar diphosphatase: SinmeB_2633.
CMP <=> CDP. ATP + CMP <=> ADP + CDP (R00512, EC 2.7.4.25). Catalysed by CMP/dCMP kinase: SinmeB_3358.
dCMP => Deoxycytidine. dCMP + H2O <=> Deoxycytidine + Orthophosphate (R01664, EC 3.1.3.5, 3.1.3.89). Catalysed by 5'/3'-nucleotidase: SinmeB_1165; 5'-nucleotidase: SinmeB_0727, SinmeB_5290; 5'-nucleotidase / UDP-sugar diphosphatase: SinmeB_2633.
dCMP <=> dCDP. ATP + dCMP <=> ADP + dCDP (R01665, EC 2.7.4.25). Catalysed by CMP/dCMP kinase: SinmeB_3358.
2'-Deoxy-5-hydroxymethylcytidine-5'-diphosphate => 2'-Deoxy-5-hydroxymethylcytidine-5'-triphosphate. 2'-Deoxy-5-hydroxymethylcytidine-5'-diphosphate + ATP <=> 2'-Deoxy-5-hydroxymethylcytidine-5'-triphosphate + ADP (R00139, EC 2.7.4.6). Catalysed by nucleoside-diphosphate kinase: SinmeB_0790.
Deoxycytidine => Deoxyuridine. Deoxycytidine + H2O <=> Deoxyuridine + Ammonia (R02485, EC 3.5.4.5). Catalysed by cytidine deaminase: SinmeB_3236.
dCTP => dUTP. dCTP + H2O <=> dUTP + Ammonia (R02325, EC 3.5.4.13). Catalysed by dCTP deaminase: SinmeB_0143.
Cytidine => Uridine. Cytidine + H2O <=> Uridine + Ammonia (R01878, EC 3.5.4.5). Catalysed by cytidine deaminase: SinmeB_3236.
5-Methylcytosine => Thymine. 5-Methylcytosine + H2O <=> Thymine + Ammonia (R01411, EC 3.5.4.1). Catalysed by cytosine/creatinine deaminase: SinmeB_5372, SinmeB_4536.
2',3'-Cyclic UMP => 3'-UMP. 2',3'-Cyclic UMP + H2O <=> 3'-UMP (R03538, EC 3.1.4.16). Catalysed by 2',3'-cyclic-nucleotide 2'-phosphodiesterase / 3'-nucleotidase: SinmeB_1369; 2',3'-cyclic-nucleotide 2'-phosphodiesterase: SinmeB_2588.
3'-UMP => Uridine. 3'-UMP + H2O <=> Uridine + Orthophosphate (R01877, EC 3.1.3.6). Catalysed by 2',3'-cyclic-nucleotide 2'-phosphodiesterase / 3'-nucleotidase: SinmeB_1369; 5'/3'-nucleotidase: SinmeB_1165.
2',3'-Cyclic CMP => 3'-CMP. 2',3'-Cyclic CMP + H2O <=> 3'-CMP (R03929, EC 3.1.4.16). Catalysed by 2',3'-cyclic-nucleotide 2'-phosphodiesterase / 3'-nucleotidase: SinmeB_1369; 2',3'-cyclic-nucleotide 2'-phosphodiesterase: SinmeB_2588.
3'-CMP => Cytidine. 3'-CMP + H2O <=> Cytidine + Orthophosphate (R02370, EC 3.1.3.6). Catalysed by 2',3'-cyclic-nucleotide 2'-phosphodiesterase / 3'-nucleotidase: SinmeB_1369; 5'/3'-nucleotidase: SinmeB_1165.

Compounds on the reference map, across all species
UDP; DNA; RNA; CMP; CTP; L-Glutamine; UTP; Urea; beta-Alanine; UMP; Uracil; CDP; 5-Phospho-alpha-D-ribose 1-diphosphate; Carbamoyl phosphate; Thymine; Thymidine; 3-Oxopropanoate; dCMP; Orotate; Uridine; (S)-Dihydroorotate; dTDP; dTMP; dUMP; Cytosine; Malonate; 5,6-Dihydrouracil; N-Carbamoyl-L-aspartate; dCTP; dTTP; dUTP; Cytidine; Deoxyuridine; 2-Deoxy-D-ribose 1-phosphate; dCDP; Barbiturate; Deoxycytidine; 3',5'-Cyclic CMP; 3-Hydroxypropanoate; Orotidine 5'-phosphate; Pseudouridine 5'-phosphate; (R)-3-Amino-2-methylpropanoate; dUDP; 3'-UMP; Carbamate; Pseudouridine; Methylmalonate; 2',3'-Cyclic CMP; 2',3'-Cyclic UMP; 5-Methylcytosine; 3-Ureidopropionate; 5-Hydroxymethyldeoxycytidylate; 5-Methylbarbiturate; 3'-CMP; P1,P4-Bis(5'-uridyl) tetraphosphate; 2'-Deoxy-5-hydroxymethylcytidine-5'-diphosphate; 2'-Deoxy-5-hydroxymethylcytidine-5'-triphosphate; 3-Oxo-3-ureidopropanoate; (Z)-3-Ureidoacrylate peracid; (Z)-3-Peroxyaminoacrylate; Aminoacrylate; Ureidoacrylate; 3-Oxo-3-ureidoisobutyrate; (R)-5,6-Dihydrothymine; (R)-3-Ureidoisobutyrate; 3',5'-Cyclic UMP

The pathway described above: Pyrimidine metabolism - Sinorhizobium meliloti BL225C
KEGG pathway smq00240
Class: Metabolism > Nucleotide metabolism

Modules complete in this genome
Pyrimidine degradation, uracil => beta-alanine, thymine => 3-aminoisobutanoate (M00046)
Pyrimidine ribonucleotide biosynthesis, UMP => UDP/UTP,CDP/CTP (M00052)

Related pathways
Pentose phosphate pathway; Arginine biosynthesis; Alanine, aspartate and glutamate metabolism; Valine, leucine and isoleucine degradation; beta-Alanine metabolism
